A KEGG organism pathway
Organism: Acinetobacter zhairuonensis (Prokaryotes > Bacteria > other Gammaproteobacteria > Acinetobacter)
Derived from the reference map by orthology, which does not show that the pathway is active here.
Only part of this genome's gene assignments is listed here.

Reaction sequence 1 (genes listed for only part of it):
1) Palmitoyl-CoA => trans-Hexadec-2-enoyl-CoA. Palmitoyl-CoA + FAD <=> trans-Hexadec-2-enoyl-CoA + FADH2 (R01279, EC 1.3.99.-). Catalysed by acyl-CoA dehydrogenase: ACJQW4_01440.
2) trans-Hexadec-2-enoyl-CoA <=> (S)-3-Hydroxyhexadecanoyl-CoA. (S)-3-Hydroxyhexadecanoyl-CoA <=> trans-Hexadec-2-enoyl-CoA + H2O (R04738, EC 4.2.1.17). Catalysed by 3-hydroxyacyl-CoA dehydrogenase / enoyl-CoA hydratase / 3-hydroxybutyryl-CoA epimerase / enoyl-CoA isomerase: fadB (ACJQW4_03775).
3) (S)-3-Hydroxyhexadecanoyl-CoA <=> 3-Oxopalmitoyl-CoA. (S)-3-Hydroxyhexadecanoyl-CoA + NAD+ <=> 3-Oxopalmitoyl-CoA + NADH + H+ (R04737, EC 1.1.1.35). Catalysed by 3-hydroxyacyl-CoA dehydrogenase / enoyl-CoA hydratase / 3-hydroxybutyryl-CoA epimerase / enoyl-CoA isomerase: fadB.
4) 3-Oxopalmitoyl-CoA <=> Tetradecanoyl-CoA + Acetyl-CoA. Tetradecanoyl-CoA + Acetyl-CoA <=> CoA + 3-Oxopalmitoyl-CoA (R03991, EC 2.3.1.16). Catalysed by acetyl-CoA acyltransferase: fadA (ACJQW4_03780).
5) Tetradecanoyl-CoA => trans-Tetradec-2-enoyl-CoA. Tetradecanoyl-CoA + FAD <=> trans-Tetradec-2-enoyl-CoA + FADH2 (R03990, EC 1.3.99.-). Catalysed by acyl-CoA dehydrogenase: ACJQW4_01440.
6) trans-Tetradec-2-enoyl-CoA <=> (S)-3-Hydroxytetradecanoyl-CoA. (S)-3-Hydroxytetradecanoyl-CoA <=> trans-Tetradec-2-enoyl-CoA + H2O (R04740, EC 4.2.1.17). Catalysed by 3-hydroxyacyl-CoA dehydrogenase / enoyl-CoA hydratase / 3-hydroxybutyryl-CoA epimerase / enoyl-CoA isomerase: fadB.
7) (S)-3-Hydroxytetradecanoyl-CoA <=> 3-Oxotetradecanoyl-CoA. (S)-3-Hydroxytetradecanoyl-CoA + NAD+ <=> 3-Oxotetradecanoyl-CoA + NADH (R04739, EC 1.1.1.35). Catalysed by 3-hydroxyacyl-CoA dehydrogenase / enoyl-CoA hydratase / 3-hydroxybutyryl-CoA epimerase / enoyl-CoA isomerase: fadB.
8) 3-Oxotetradecanoyl-CoA <=> Lauroyl-CoA + Acetyl-CoA. Lauroyl-CoA + Acetyl-CoA <=> CoA + 3-Oxotetradecanoyl-CoA (R03858, EC 2.3.1.16). Catalysed by acetyl-CoA acyltransferase: fadA.
9) Lauroyl-CoA => 2-trans-Dodecenoyl-CoA. Lauroyl-CoA + FAD <=> 2-trans-Dodecenoyl-CoA + FADH2 (R03857, EC 1.3.99.-). Catalysed by acyl-CoA dehydrogenase: ACJQW4_01440.
10) 2-trans-Dodecenoyl-CoA <=> (S)-3-Hydroxydodecanoyl-CoA. (S)-3-Hydroxydodecanoyl-CoA <=> 2-trans-Dodecenoyl-CoA + H2O (R04170, EC 4.2.1.17). Catalysed by 3-hydroxyacyl-CoA dehydrogenase / enoyl-CoA hydratase / 3-hydroxybutyryl-CoA epimerase / enoyl-CoA isomerase: fadB.
11) (S)-3-Hydroxydodecanoyl-CoA <=> 3-Oxododecanoyl-CoA. (S)-3-Hydroxydodecanoyl-CoA + NAD+ <=> 3-Oxododecanoyl-CoA + NADH + H+ (R04741, EC 1.1.1.35). Catalysed by 3-hydroxyacyl-CoA dehydrogenase / enoyl-CoA hydratase / 3-hydroxybutyryl-CoA epimerase / enoyl-CoA isomerase: fadB.
12) 3-Oxododecanoyl-CoA <=> Decanoyl-CoA + Acetyl-CoA. Decanoyl-CoA + Acetyl-CoA <=> CoA + 3-Oxododecanoyl-CoA (R04742, EC 2.3.1.16). Catalysed by acetyl-CoA acyltransferase: fadA.
13) Decanoyl-CoA => trans-Dec-2-enoyl-CoA. Decanoyl-CoA + FAD <=> trans-Dec-2-enoyl-CoA + FADH2 (R04754, EC 1.3.99.-). Catalysed by acyl-CoA dehydrogenase: ACJQW4_01440.
14) trans-Dec-2-enoyl-CoA <=> (S)-Hydroxydecanoyl-CoA. (S)-Hydroxydecanoyl-CoA <=> trans-Dec-2-enoyl-CoA + H2O (R04744, EC 4.2.1.17). Catalysed by 3-hydroxyacyl-CoA dehydrogenase / enoyl-CoA hydratase / 3-hydroxybutyryl-CoA epimerase / enoyl-CoA isomerase: fadB.
15) (S)-Hydroxydecanoyl-CoA <=> 3-Oxodecanoyl-CoA. Reaction R04743.
16) 3-Oxodecanoyl-CoA <=> Octanoyl-CoA + Acetyl-CoA. Octanoyl-CoA + Acetyl-CoA <=> CoA + 3-Oxodecanoyl-CoA (R03778, EC 2.3.1.16). Catalysed by acetyl-CoA acyltransferase: fadA.
17) Octanoyl-CoA => trans-Oct-2-enoyl-CoA. Octanoyl-CoA + FAD <=> trans-Oct-2-enoyl-CoA + FADH2 (R03777, EC 1.3.99.-). Catalysed by acyl-CoA dehydrogenase: ACJQW4_01440.
18) trans-Oct-2-enoyl-CoA <=> (S)-3-Hydroxyoctanoyl-CoA. (S)-3-Hydroxyoctanoyl-CoA <=> trans-Oct-2-enoyl-CoA + H2O (R04746, EC 4.2.1.17). Catalysed by 3-hydroxyacyl-CoA dehydrogenase / enoyl-CoA hydratase / 3-hydroxybutyryl-CoA epimerase / enoyl-CoA isomerase: fadB.
19) (S)-3-Hydroxyoctanoyl-CoA <=> 3-Oxooctanoyl-CoA. (S)-3-Hydroxyoctanoyl-CoA + NAD+ <=> 3-Oxooctanoyl-CoA + NADH + H+ (R04745, EC 1.1.1.35). Catalysed by 3-hydroxyacyl-CoA dehydrogenase / enoyl-CoA hydratase / 3-hydroxybutyryl-CoA epimerase / enoyl-CoA isomerase: fadB.
20) 3-Oxooctanoyl-CoA <=> Hexanoyl-CoA + Acetyl-CoA. Hexanoyl-CoA + Acetyl-CoA <=> CoA + 3-Oxooctanoyl-CoA (R04747, EC 2.3.1.16). Catalysed by acetyl-CoA acyltransferase: fadA.
21) Hexanoyl-CoA => trans-Hex-2-enoyl-CoA. Hexanoyl-CoA + FAD <=> trans-Hex-2-enoyl-CoA + FADH2 (R04751, EC 1.3.99.-). Catalysed by acyl-CoA dehydrogenase: ACJQW4_01440.
22) trans-Hex-2-enoyl-CoA <=> (S)-Hydroxyhexanoyl-CoA. (S)-Hydroxyhexanoyl-CoA <=> trans-Hex-2-enoyl-CoA + H2O (R04749, EC 4.2.1.17). Catalysed by 3-hydroxyacyl-CoA dehydrogenase / enoyl-CoA hydratase / 3-hydroxybutyryl-CoA epimerase / enoyl-CoA isomerase: fadB.
23) (S)-Hydroxyhexanoyl-CoA <=> 3-Oxohexanoyl-CoA. (S)-Hydroxyhexanoyl-CoA + NAD+ <=> 3-Oxohexanoyl-CoA + NADH + H+ (R04748, EC 1.1.1.35). Catalysed by 3-hydroxyacyl-CoA dehydrogenase / enoyl-CoA hydratase / 3-hydroxybutyryl-CoA epimerase / enoyl-CoA isomerase: fadB.
24) 3-Oxohexanoyl-CoA <=> Butanoyl-CoA + Acetyl-CoA. Acetyl-CoA + Butanoyl-CoA <=> CoA + 3-Oxohexanoyl-CoA (R01177, EC 2.3.1.16, 2.3.1.9). Catalysed by acetyl-CoA C-acetyltransferase: ACJQW4_12930; acetyl-CoA acyltransferase: fadA.
25) Butanoyl-CoA <=> Crotonoyl-CoA. Butanoyl-CoA + FAD <=> FADH2 + Crotonoyl-CoA (R01175, EC 1.3.99.-). Catalysed by acyl-CoA dehydrogenase: ACJQW4_01440.
26) Crotonoyl-CoA <=> (S)-3-Hydroxybutanoyl-CoA. (S)-3-Hydroxybutanoyl-CoA <=> Crotonoyl-CoA + H2O (R03026, EC 4.2.1.17). Catalysed by 3-hydroxyacyl-CoA dehydrogenase / enoyl-CoA hydratase / 3-hydroxybutyryl-CoA epimerase / enoyl-CoA isomerase: fadB.
27) (S)-3-Hydroxybutanoyl-CoA <=> Acetoacetyl-CoA. (S)-3-Hydroxybutanoyl-CoA + NAD+ <=> Acetoacetyl-CoA + NADH + H+ (R01975, EC 1.1.1.35). Catalysed by 3-hydroxyacyl-CoA dehydrogenase / enoyl-CoA hydratase / 3-hydroxybutyryl-CoA epimerase / enoyl-CoA isomerase: fadB.
28) Acetoacetyl-CoA <=> Acetyl-CoA. 2 Acetyl-CoA <=> CoA + Acetoacetyl-CoA (R00238, EC 2.3.1.16, 2.3.1.9). Catalysed by acetyl-CoA C-acetyltransferase: ACJQW4_12930; acetyl-CoA acyltransferase: fadA.

Further reactions:
- Acetyl-CoA => Malonyl-CoA. ATP + Acetyl-CoA + HCO3- <=> ADP + Orthophosphate + Malonyl-CoA (R00742, EC 6.4.1.2). Catalysed by acetyl-CoA carboxylase, biotin carboxylase subunit: accC (ACJQW4_13435); acetyl-CoA carboxylase carboxyl transferase subunit beta: accD (ACJQW4_02470); acetyl-CoA carboxylase biotin carboxyl carrier protein: accB (ACJQW4_13440).
- Malonyl-CoA => Malonyl-[acyl-carrier protein]. Malonyl-CoA + Acyl-carrier protein <=> CoA + Malonyl-[acyl-carrier protein] (R01626, EC 2.3.1.39). Catalysed by [acyl-carrier-protein] S-malonyltransferase: fabD (ACJQW4_01680).

This pathway is Fatty acid metabolism - Acinetobacter zhairuonensis.
KEGG pathway azu01212
Class: Pathway map

Modules complete in this genome:
- beta-Oxidation (M00087)
